Pathway: Bacterial secretion system - Coxiella burnetii Dugway 5J108-111
KEGG pathway cbd03070
Organism: Coxiella burnetii Dugway 5J108-111 (Prokaryotes > Bacteria > other Gammaproteobacteria > Coxiella)
The steps and any description are KEGG's general ones. This genome's genes are matched to them by orthology.
Class: Environmental Information Processing > Membrane transport

Genes:
CBUD_0040: type I secretion outer membrane protein [K12340]
CBUD_2047: type I secretion outer membrane protein [K12340]
secD (CBUD_1240): protein translocase subunit [K03072]
secF (CBUD_1238): protein translocase subunit [K03074]
secE (CBUD_1868): protein translocase subunit [K03073]
secG (CBUD_0543): protein translocase subunit [K03075]
secY (CBUD_1834): protein translocase subunit [K03076]
yajC (CBUD_1241): protein translocase subunit [K03210]
yidC (CBUD_0201): 60 kDa inner membrane protein [K03217]
secA (CBUD_1958): protein translocase subunit [K03070; EC 7.4.2.8]
ftsY (CBUD_0216): cell division protein [K03110]
secB (CBUD_0465): protein translocase subunit [K03071]
ffh (CBUD_1624): signal recognition particle, subunit FFH/SRP54 [K03106; EC 3.6.5.4]
icmH (CBUD_1758): IcmH [K11892]
